One subsystem of filtered-Reactions.tbl (DriesClose/Validation-PaRMMoSaHN), a genome-scale metabolic model of an organism or community that the file does not name: 28 reactions and 3 genes.

1. Succinyl-CoA:acetyl-CoA C-acyltransferase, EC 2.3.1.9, 2.3.1.16
   CoA + 3-Oxoadipyl-CoA → Acetyl-CoA + Succinyl-CoA  (cytosol)
   Genes: MAHDIM_08525 or MAHDIM_10125

2. acetyl-CoA:propanoyl-CoA 2-C-acetyltransferase, EC 2.3.1.9, 2.3.1.16
   Acetyl-CoA + Propionyl-CoA ⇌ CoA + 2-Methylacetoacetyl-CoA  (cytosol)
   Genes: MAHDIM_08525 or MAHDIM_10125

3. butanoyl-CoA:acetyl-CoA C-butanoyltransferase, EC 2.3.1.9, 2.3.1.16
   Acetyl-CoA + Butyryl-CoA ⇌ CoA + 3-Oxohexanoyl-CoA  (cytosol)
   Genes: MAHDIM_08525 or MAHDIM_10125

4. (3R)-3-Hydroxyacyl-CoA:NADP+ oxidoreductase, EC 1.1.1.36
   H+ + NADPH + 3-Oxohexanoyl-CoA ⇌ NADP + (R)-Hydroxyhexanoyl-CoA  (cytosol)
   Genes: MAHDIM_04620

5. Octanoyl-CoA:acetyl-CoA C-acyltransferase, EC 2.3.1.9, 2.3.1.16
   Acetyl-CoA + Octanoyl-CoA ⇌ CoA + 3-Oxodecanoyl-CoA  (cytosol)
   Genes: MAHDIM_08525 or MAHDIM_10125

6. (3R)-3-Hydroxyacyl-CoA:NADP+ oxidoreductase, EC 1.1.1.36
   H+ + NADPH + 3-Oxodecanoyl-CoA ⇌ NADP + (R)-Hydroxydecanoyl-CoA  (cytosol)
   Genes: MAHDIM_04620

7. myristoyl-CoA:acetylCoA C-myristoyltransferase, EC 2.3.1.9, 2.3.1.16
   Acetyl-CoA + Myristoyl-CoA ⇌ CoA + 3-Oxopalmitoyl-CoA  (cytosol)
   Genes: MAHDIM_08525 or MAHDIM_10125

8. Decanoyl-CoA:acetyl-CoA C-acyltransferase, EC 2.3.1.9, 2.3.1.16
   Acetyl-CoA + Decanoyl-CoA ⇌ CoA + 3-Oxododecanoyl-CoA  (cytosol)
   Genes: MAHDIM_08525 or MAHDIM_10125

9. (R)-Hydroxyacyl-CoA:NADP oxidoreductase, EC 1.1.1.36
   H+ + NADPH + 3-Oxododecanoyl-CoA ⇌ NADP + (R)-3-Hydroxydodecanoyl-CoA  (cytosol)
   Genes: MAHDIM_04620

10. Hexanoyl-CoA:acetyl-CoA C-acyltransferase, EC 2.3.1.9, 2.3.1.16
   Acetyl-CoA + Hexanoyl-CoA ⇌ CoA + 3-Oxooctanoyl-CoA  (cytosol)
   Genes: MAHDIM_08525 or MAHDIM_10125

11. (3R)-3-Hydroxyacyl-CoA:NADP+ oxidoreductase, EC 1.1.1.36
   H+ + NADPH + 3-Oxooctanoyl-CoA ⇌ NADP + (R)-Hydroxyoctanoyl-CoA  (cytosol)
   Genes: MAHDIM_04620

12. rxn03796, EC 2.3.1.9, 2.3.1.16
   CoA + Benzoyl acetyl-CoA ⇌ H+ + Acetyl-CoA + Benzoyl-CoA  (cytosol)
   Genes: MAHDIM_08525 or MAHDIM_10125

13. Acyl-CoA:acetyl-CoA C-acyltransferase, EC 2.3.1.9, 2.3.1.16
   Acetyl-CoA + Acyl-CoA ⇌ CoA + 3-Oxoacyl-CoA  (cytosol)
   Genes: MAHDIM_08525 or MAHDIM_10125

14. (3R)-3-Hydroxyacyl-CoA:NADP+ oxidoreductase, EC 1.1.1.36
   NADP + (R)-3-Hydroxyacyl-CoA ⇌ H+ + NADPH + 3-Oxoacyl-CoA  (cytosol)
   Genes: MAHDIM_04620

15. Lauroyl-CoA:acetyl-CoA C-acyltransferase, EC 2.3.1.9, 2.3.1.16
   Acetyl-CoA + Lauroyl-CoA ⇌ CoA + 3-Oxotetradecanoyl-CoA  (cytosol)
   Genes: MAHDIM_08525 or MAHDIM_10125

16. (3R)-3-Hydroxyacyl-CoA:NADP+ oxidoreductase, EC 1.1.1.36
   H+ + NADPH + 3-Oxotetradecanoyl-CoA ⇌ NADP + (R)-3-hydroxytetradecanoyl-coa  (cytosol)
   Genes: MAHDIM_04620

17. rxn07681, EC 2.3.1.9, 2.3.1.16
   Acetyl-CoA + OPC6-CoA ⇌ CoA + 3-Oxo-OPC8-CoA  (cytosol)
   Genes: MAHDIM_08525 or MAHDIM_10125

18. rxn07685, EC 2.3.1.9, 2.3.1.16
   Acetyl-CoA + OPC4-CoA ⇌ CoA + 3-Oxo-OPC6-CoA  (cytosol)
   Genes: MAHDIM_08525 or MAHDIM_10125

19. rxn07689, EC 2.3.1.9, 2.3.1.16
   Acetyl-CoA + (+)-7-Isojasmonic acid CoA ⇌ CoA + 3-Oxo-OPC4-CoA  (cytosol)
   Genes: MAHDIM_08525 or MAHDIM_10125

20. rxn07727, EC 2.3.1.9, 2.3.1.16
   Acetyl-CoA + (4Z,7Z,10Z,13Z,16Z,19Z)-Docosahexaenoyl-CoA ⇌ CoA + (6Z,9Z,12Z,15Z,18Z,21Z)-3-Oxotetracosahexa-6,9,12,15,18,21-enoyl-CoA  (cytosol)
   Genes: MAHDIM_08525 or MAHDIM_10125

21. rxn07743, EC 2.3.1.9, 2.3.1.16
   Acetyl-CoA + (4Z,7Z,10Z,13Z,16Z)-Docosapentaenoyl-CoA ⇌ CoA + (6Z,9Z,12Z,15Z,18Z)-3-Oxotetracosapenta-6,9,12,15,18-enoyl-CoA  (cytosol)
   Genes: MAHDIM_08525 or MAHDIM_10125

22. 7-methyl-3-oxo-6-octenoyl-CoA:acetyl-CoA C-acyltransferase, EC 2.3.1.9, 2.3.1.16
   CoA + 7-Methyl-3-oxo-6-octenoyl-CoA ⇌ Acetyl-CoA + 5-Methylhex-4-enoyl-CoA  (cytosol)
   Genes: MAHDIM_08525 or MAHDIM_10125

23. 3-methylcrotonyl-CoA:acetyl-CoA C-acyltransferase, EC 2.3.1.9, 2.3.1.16
   CoA + 5-Methyl-3-oxo-4-hexenoyl-CoA ⇌ H+ + Acetyl-CoA + Dimethylacryloyl-CoA  (cytosol)
   Genes: MAHDIM_08525 or MAHDIM_10125

24. acetyl-CoA C-acyltransferase, putative / 3-ketoacyl-CoA thiolase, putative, EC 2.3.1.9, 2.3.1.16
   CoA + 3alpha,7alpha-Dihydroxy-5beta-24-oxocholestanoyl-CoA → Propionyl-CoA + Chenodeoxyglycocholoyl-CoA  (cytosol)
   Genes: MAHDIM_08525 or MAHDIM_10125

25. 3-ketoacyl-CoA thiolase, EC 2.3.1.9, 2.3.1.16
   CoA + 3-Oxostearoyl-CoA → H+ + Acetyl-CoA + Palmitoyl-CoA  (cytosol)
   Genes: MAHDIM_08525 or MAHDIM_10125

26. 3_Hydroxybutyryl_CoA_reductase, EC 1.1.1.36
   NAD + M_3_Hydroxybutyryl_CoA ⇌ 2 H+ + NADH + Acetoacetyl-CoA  (cytosol)
   Genes: MAHDIM_04620

27. (R)-3-Hydroxybutanoyl-CoA:NADP+ oxidoreductase, EC 1.1.1.36
   H+ + NADPH + Acetoacetyl-CoA → NADP + (R)-3-Hydroxybutanoyl-CoA  (cytosol)
   Genes: MAHDIM_04620

28. (S)-3-Hydroxybutanoyl-CoA:NADP+ oxidoreductase, EC 1.1.1.36
   2 H+ + NADPH + Acetoacetyl-CoA → NADP + 3-Hydroxybutanoyl-CoA  (cytosol)
   Genes: MAHDIM_04620

Subsystem: 4-oxopentanoate degradation